Staphylococcus aureus subsp. aureus N315 (4less/SysBioProject): Cell Envelope Biosynthesis
Organism: Staphylococcus aureus subsp. aureus N315
12 reactions and 10 genes.

- ADP-D-glycero-D-manno-heptose => ADP-L-glycero-D-manno-heptose in the cytosol. ADP-D-glycero-D-manno-heptose epimerase (EC 5.1.3.20), encoded by SA_RS00780.
- LL-2,6-Diaminoheptanedioate <=> Meso-2,6-Diaminoheptanedioate in the cytosol. Diaminopimelate epimerase (EC 5.1.1.7), no gene assigned.
- ADPglucose => ADP + Glycogen + H+ in the cytosol. Glycogen synthase (ADPGlc) (EC 2.4.1.21), encoded by SA_RS07310.
- Acetyl-CoA + H+ + Malonyl-[acyl-carrier protein] => Acetoacetyl-ACP + CO2 + CoA in the cytosol. Beta-ketoacyl-ACP synthase (2) (EC 2.3.1.180), encoded by SA_RS04780 and SA_RS04785.
- Dodecanoyl-ACP (n-C12:0ACP) + 2 H+ + Malonyl-[acyl-carrier protein] + NADPH => (R)-3-Hydroxytetradecanoyl-[acyl-carrier protein] + Acyl carrier protein + CO2 + NADP+ in the cytosol. 3-hydroxy-myristoyl-ACP synthesis, encoded by (SA_RS00770 or SA_RS12975 or SA_RS06085) and SA_RS04785 and SA_RS04780.
- Acyl carrier protein + Acetyl-CoA <=> Acetyl-ACP + CoA in the cytosol. Acetyl-CoA ACP transacylase (EC 2.3.1.-, 2.3.1.179, 2.3.1.180), encoded by SA_RS04780.
- Acetyl-ACP + H+ + Malonyl-[acyl-carrier protein] => Acyl carrier protein + Acetoacetyl-ACP + CO2 in the cytosol. Beta-ketoacyl-ACP synthase (EC 2.3.1.-, 2.3.1.179, 2.3.1.180), encoded by SA_RS04780 and SA_RS04785.
- H+ + Malonyl-[acyl-carrier protein] => Acetyl-ACP + CO2 in the cytosol. Malonyl-ACP decarboxylase (EC 2.3.1, 4.1.1.87), encoded by SA_RS04785.
- H2O + 0.02 Phosphatidate (Saureus) => 0.02 1,2-Daicylglycerol (Saureus) + Phosphate in the cytosol. Phosphatidate phosphatase, no gene assigned.
- D-Glucosamine 1-phosphate <=> D-Glucosamine 6-phosphate in the cytosol. Phosphoglucosamine mutase (EC 5.4.2.10), encoded by SA_RS11275.
- UDP-N-acetyl-D-glucosamine + Undecaprenyl-diphospho-N-acetylmuramoyl-L-alanyl-D-glutamyl-meso-2,6-diaminopimeloyl-D-alanyl-D-alanine => H+ + Undecaprenyl-diphospho-N-acetylmuramoyl-(N-acetylglucosamine)-L-ala-D-glu-meso-2,6-diaminopimeloyl-D-ala-D-ala + UDP in the cytosol. UDP-N-acetylglucosamine-N-acetylmuramyl-(pentapeptide)pyrophosphoryl-undecaprenol N-acetylglucosamine transferase (EC 2.4.1.227), encoded by SA_RS07095.
- H+ + NADPH + UDP-N-acetyl-3-O-(1-carboxyvinyl)-D-glucosamine => NADP+ + UDP-N-acetylmuramate in the cytosol. UDP-N-acetylenolpyruvoylglucosamine reductase (EC 1.3.1.98), encoded by murB.